Glyoxylate and dicarboxylate metabolism in Polaromonas sp. EUR3 1.2.1
Subsystem of 1305734.0 (lanl/friendlyNets), a genome-scale metabolic model of Polaromonas sp. EUR3 1.2.1. It holds 16 reactions and 25 genes.
The model file names no subsystems; reactions are grouped by the subsystem or pathway that their identifiers have in BiGG, VMH, KEGG or MetaCyc, so a group may be only a fragment of its pathway.

1. (R)-Glycerate:NAD+ oxidoreductase, EC 1.1.1.60
   Glycerate + NAD <-> Tartronate semialdehyde + NADH + H+  (cytosol)
   Genes: MCZ8256249.1 or MCZ8255832.1 or MCZ8256030.1 or MCZ8254925.1

2. hydroxypyruvate aldose-ketose-isomerase, EC 5.3.1.22
   Hydroxypyruvate <-> Tartronate semialdehyde  (cytosol)
   Genes: MCZ8257441.1

3. (R)-Glycerate:NADP+ oxidoreductase, EC 1.1.1.60
   NADP + Glycerate <-> NADPH + H+ + Tartronate semialdehyde  (cytosol)
   Genes: MCZ8256249.1 or MCZ8255832.1 or MCZ8256030.1 or MCZ8254925.1

4. isocitrate glyoxylate-lyase (succinate-forming), EC 4.1.3.1
   Isocitrate <-> Succinate + Glyoxalate  (cytosol)
   Genes: MCZ8254242.1 or MCZ8258426.1

5. Glycolate:NADP+ oxidoreductase, EC 1.1.1.26, 1.1.1.79
   Glycolate + NADP <-> NADPH + Glyoxalate + H+  (cytosol)
   Genes: MCZ8256651.1 or MCZ8256651.1

6. Glycolate:NAD+ oxidoreductase, EC 1.1.1.26, 1.1.1.29, 1.1.99.14
   NAD + Glycolate <-> NADH + Glyoxalate + H+  (cytosol)
   Genes: MCZ8256651.1

7. glyoxylate carboxy-lyase (dimerizing; tartronate-semialdehyde-forming), EC 4.1.1.47
   2 Glyoxalate + H+ -> CO2 + Tartronate semialdehyde  (cytosol)
   Genes: MCZ8257440.1

8. 4-hydroxy-2-oxoglutarate glyoxylate-lyase (pyruvate-forming), EC 4.1.3.16, 4.1.3.42
   4-Hydroxy-2-oxoglutarate <-> Pyruvate + Glyoxalate  (cytosol)
   Genes: MCZ8255619.1 and MCZ8255619.1

9. (R)-3-Hydroxybutanoyl-CoA:NADP+ oxidoreductase, EC 1.1.1.36
   (R)-3-Hydroxybutanoyl-CoA + NADP <-> NADPH + H+ + Acetoacetyl-CoA  (cytosol)
   Genes: MCZ8255303.1

10. hydrogen-peroxide:hydrogen-peroxide oxidoreductase, EC 1.11.1.21, 1.11.1.6
   2 H2O + O2 -> 2 H2O2  (cytosol)
   Genes: MCZ8254384.1 or MCZ8256295.1 or MCZ8257379.1 or MCZ8256452.1

11. oxalyl-CoA carboxy-lyase (formyl-CoA-forming), EC 4.1.1.8
   Oxalyl-CoA + H+ -> Formyl-CoA + CO2  (cytosol)
   Genes: MCZ8258415.1

12. 10-Formyltetrahydrofolate amidohydrolase, EC 3.5.1.10
   H2O + 10-Formyltetrahydrofolate -> Formate + H+ + Tetrahydrofolate  (cytosol)
   Genes: MCZ8256321.1 or MCZ8257859.1

13. Formate:NAD+ oxidoreductase, EC 1.17.1.9, 1.2.1.2
   NAD + Formate -> NADH + CO2  (cytosol)
   Genes: MCZ8256018.1

14. L-Glutamate:ferredoxin oxidoreductase (transaminating), EC 1.4.7.1
   2 Oxidizedferredoxin + 2 L-Glutamate <-> 2 Reducedferredoxin + 2-Oxoglutarate + L-Glutamine + 2 H+  (cytosol)
   Genes: MCZ8258387.1

15. 2-Phosphoglycolate phosphohydrolase, EC 3.1.3.18
   2-Phosphoglycolate + H2O -> Phosphate + Glycolate  (cytosol)
   Genes: MCZ8257010.1 or MCZ8257010.1 or MCZ8254632.1 or MCZ8254395.1

16. Glycolate:oxygen 2-oxidoreductase, EC 1.1.3.15
   O2 + Glycolate -> H2O2 + Glyoxalate  (cytosol)
   Genes: MCZ8256319.1 or MCZ8257696.1

Genes: MCZ8256249.1, MCZ8255832.1, MCZ8256030.1, MCZ8254925.1, MCZ8254242.1, MCZ8258426.1, MCZ8256651.1, MCZ8257441.1, MCZ8255303.1, MCZ8254384.1, MCZ8256295.1, MCZ8257379.1, MCZ8256452.1, MCZ8257440.1, MCZ8258415.1, MCZ8256319.1, MCZ8257696.1, MCZ8255619.1, MCZ8256321.1, MCZ8257859.1, MCZ8258387.1, MCZ8256018.1, MCZ8257010.1, MCZ8254632.1, MCZ8254395.1